AGORA2 Coprococcus sp HPP0048: Histidine metabolism
Organism: Coprococcus sp HPP0048
6 reactions and 4 genes.

- ATP + 5-Phospho-alpha-D-ribose 1-diphosphate -> Diphosphate + 1-(5-Phosphoribosyl)-ATP in the cytosol. ATP phosphoribosyltransferase (EC 2.4.2.17), encoded by HMPREF1216_RS04990 and unknown gene.
- Water + 1-(5-Phosphoribosyl)-ATP -> proton + Diphosphate + 1-(5-Phosphoribosyl)-AMP in the cytosol. phosphoribosyl-ATP pyrophosphatase (EC 3.6.1.31), encoded by HMPREF1216_RS13405 and HMPREF1216_RS13405.
- Water + 1-(5-Phosphoribosyl)-AMP -> 1-(5-Phosphoribosyl)-5-[(5-phosphoribosylamino)methylideneamino]imidazole-4-carboxamide in the cytosol. phosphoribosyl-AMP cyclohydrolase (EC 3.5.4.19), encoded by HMPREF1216_RS13405 and HMPREF1216_RS13405.
- 1-(5-Phosphoribosyl)-5-[(5-phosphoribosylamino)methylideneamino]imidazole-4-carboxamide <-> 5-[(5-phospho-1-deoxyribulos-1-ylamino)methylideneamino]-1-(5-phosphoribosyl)imidazole-4-carboxamide in the cytosol. 1-(5-phosphoribosyl)-5-[(5-phosphoribosylamino)methylideneamino)imidazole-4-carboxamide isomerase (EC 5.3.1.16), encoded by HMPREF1216_RS13405.
- Water + L-Histidinol phosphate -> L-Histidinol + hydrogenphosphate in the cytosol. histidinol-phosphatase (EC 3.1.3.15), encoded by HMPREF1216_RS04820.
- Water + imidazole-4-acetaldehyde + Nicotinamide adenine dinucleotide -> 2 proton + imidazol-4-ylacetate + Nicotinamide adenine dinucleotide - reduced in the cytosol. Imidazole Acetaldeyde Dehydrogenase (EC 1.2.1.3), encoded by HMPREF1216_RS06860.

Genes: HMPREF1216_RS04990, HMPREF1216_RS04820, HMPREF1216_RS06860, HMPREF1216_RS13405